One subsystem of AGORA2 Streptococcus pneumoniae NorthCarolina6A 23, a genome-scale metabolic model of Streptococcus pneumoniae NorthCarolina6A 23, version 2.01: 53 reactions and 24 genes.

1. Adenylate Kinase, EC 2.7.4.3
   AMP + ATP <-> 2 ADP  (cytosol)
   Genes: 760887.3.275_17.peg

2. adenylate kinase (Inorganic triphosphate), EC 2.7.4.3
   AMP + triphosphate(5-) <-> ADP + Diphosphate  (cytosol)
   Genes: SPAR146_RS04880

3. Adentylate Kinase (GTP), EC 2.7.4.10, 2.7.4.4
   AMP + GTP <-> ADP + GDP  (cytosol)
   Genes: 760887.3.275_17.peg

4. Adenylate Cyclase, EC 4.6.1.1
   ATP -> 3,5-cyclic AMP(1-) + Diphosphate  (cytosol)
   Genes: SPAR146_RS08935 or SPAR146_RS08935

5. ADPribose Diphosphatase, EC 3.6.1.13
   ADPribose + H2O -> AMP + 2 H+ + alpha-D-Ribose 5-phosphate  (cytosol)
   Genes: SPAR146_RS08400

6. 3, 5-Bisphosphate Nucleotidase, EC 3.1.3.7, 3.1.3.97
   H2O + adenosine 3,5-bismonophosphate(4-) -> AMP + phosphate  (cytosol)

7. ATPcytidine 5-Phosphotransferase, EC 2.7.1.213, 2.7.1.48
   ATP + Cytidine -> ADP + CMP + H+  (cytosol)
   Genes: SPAR146_RS09380

8. cytidine kinase (GTP), EC 2.7.1.213, 2.7.1.48
   Cytidine + GTP -> CMP + GDP + H+  (cytosol)
   Genes: SPAR146_RS09380

9. Cytidylate Kinase (CMP), EC 2.7.4.14, 2.7.4.25
   ATP + CMP <-> ADP + CDP  (cytosol)
   Genes: SPAR146_RS11180

10. adenylate kinase (CTP)
   AMP + CTP <-> ADP + CDP  (cytosol)
   Genes: 760887.3.275_17.peg

11. Nucleoside-Diphosphate Kinase (ATP:CDP), EC 2.7.4.6
   ATP + CDP <-> ADP + CTP  (cytosol)
   Genes: SPAR146_RS12925

12. ribonucleoside-triphosphate reductase (CTP), EC 1.17.4.2
   CTP + Reduced thioredoxin -> dCTP + H2O + Oxidized thioredoxin  (cytosol)
   Genes: SPAR146_RS04745

13. adenylate kinase (dCTP)
   AMP + dCTP <-> ADP + dCDP  (cytosol)
   Genes: 760887.3.275_17.peg

14. Cytidylate Kinase (dCMP), EC 2.7.4.13, 2.7.4.14, 2.7.4.25
   ATP + dCMP <-> ADP + dCDP  (cytosol)
   Genes: SPAR146_RS11180

15. Nucleoside-Diphosphate Kinase (ATP:dCDP), EC 2.7.4.6
   ATP + dCDP <-> ADP + dCTP  (cytosol)
   Genes: SPAR146_RS12925

16. Ribonucleoside-Diphosphate Reductase (CDP), EC 1.17.4.1
   CDP + Reduced thioredoxin -> dCDP + H2O + Oxidized thioredoxin  (cytosol)
   Genes: SPAR146_RS04610 and SPAR146_RS09255 and SPAR146_RS09260

17. Deoxyguanylate Kinase (dGMP:ATP), EC 2.7.4.12, 2.7.4.13, 2.7.4.8
   ATP + dGMP <-> ADP + dGDP  (cytosol)
   Genes: SPAR146_RS11780

18. adenylate kinase (dGTP)
   AMP + dGTP <-> ADP + dGDP  (cytosol)
   Genes: 760887.3.275_17.peg

19. Nucleoside-Diphosphate Kinase (ATP:dGDP), EC 2.7.4.6
   ATP + dGDP <-> ADP + dGTP  (cytosol)
   Genes: SPAR146_RS12925

20. Deoxyuridine Kinase (ATP:Deoxyuridine), EC 2.7.1.145, 2.7.1.21
   ATP + Deoxyuridine -> ADP + dUMP + H+  (cytosol)
   Genes: SPAR146_RS08555

21. Thymidylate Synthase, EC 2.1.1.45
   dUMP + 5,10-Methylenetetrahydrofolate -> 7,8-Dihydrofolate + dTMP  (cytosol)
   Genes: 760887.3.704_20.peg

22. DTMP Kinase, EC 2.7.4.12, 2.7.4.13, 2.7.4.9
   ATP + dTMP -> ADP + dTDP  (cytosol)
   Genes: SPAR146_RS08145

23. adenylate kinase (dTTP)
   AMP + dTTP <-> ADP + dTDP  (cytosol)
   Genes: 760887.3.275_17.peg

24. Nucleoside-Diphosphate Kinase (ATP:dTDP), EC 2.7.4.6
   ATP + dTDP <-> ADP + dTTP  (cytosol)
   Genes: SPAR146_RS12925

25. Deoxyuridine Phosphorylase, EC 2.4.2.1, 2.4.2.2, 2.4.2.3, 2.4.2.4
   Deoxyuridine + phosphate <-> 2-Deoxy-D-ribose 1-phosphate + uracil  (cytosol)
   Genes: (SPAR146_RS07600 or SPAR146_RS07620) or SPAR146_RS07650

26. Nucleoside-Diphosphate Kinase (ATP:GDP), EC 2.7.4.6
   ATP + GDP <-> ADP + GTP  (cytosol)
   Genes: SPAR146_RS12925

27. Nucleoside-Diphosphate Kinase (ATP:UDP), EC 2.7.4.6
   ATP + UDP <-> ADP + UTP  (cytosol)
   Genes: 760887.3.1951_16.peg

28. CTP Synthase (NH3), EC 6.3.4.2
   ATP + Ammonium + UTP -> ADP + CTP + 2 H+ + phosphate  (cytosol)
   Genes: SPAR146_RS06135

29. UTPcytidine 5-phosphotransferase, EC 2.7.1.48
   Cytidine + UTP -> CMP + H+ + UDP  (cytosol)
   Genes: SPAR146_RS09380

30. ribonucleoside-triphosphate reductase (UTP), EC 1.17.4.2
   Reduced thioredoxin + UTP -> dUTP + H2O + Oxidized thioredoxin  (cytosol)
   Genes: SPAR146_RS04745

31. adenylate kinase (dUTP)
   AMP + dUTP <-> ADP + dUDP  (cytosol)
   Genes: 760887.3.275_17.peg

32. Nucleoside-Diphosphate Kinase (ATP:dUDP), EC 2.7.4.6
   ATP + dUDP <-> ADP + dUTP  (cytosol)
   Genes: SPAR146_RS12925

33. Uridine triphosphate:AMP phosphotransferase, EC 2.7.4.10
   AMP + UTP <-> ADP + UDP  (cytosol)
   Genes: 760887.3.275_17.peg

34. Purine-Nucleoside Phosphorylase (Adenosine), EC 2.4.2.1
   Adenosine + phosphate <-> Adenine + alpha-D-Ribose 1-phosphate  (cytosol)
   Genes: SPAR146_RS07600 or SPAR146_RS07620

35. Purine-Nucleoside Phosphorylase (Xanthosine), EC 2.4.2.-, 2.4.2.1
   phosphate + xanthosine <-> alpha-D-Ribose 1-phosphate + Xanthine  (cytosol)
   Genes: SPAR146_RS07620 or SPAR146_RS07600

36. Ribonucleoside-Diphosphate Reductase (ADP), EC 1.17.4.1
   ADP + Reduced thioredoxin -> dADP + H2O + Oxidized thioredoxin  (cytosol)
   Genes: SPAR146_RS04610 and SPAR146_RS09260 and SPAR146_RS09255

37. adenylate kinase (dATP)
   AMP + dATP <-> ADP + dADP  (cytosol)
   Genes: 760887.3.275_17.peg

38. guanylate kinase (GMPdATP), EC 2.7.4.8
   dATP + GMP <-> dADP + GDP  (cytosol)
   Genes: SPAR146_RS11780

39. Nucleoside-Diphosphate Kinase (ATP:dADP), EC 2.7.4.6
   ATP + dADP <-> ADP + dATP  (cytosol)
   Genes: SPAR146_RS12925

40. ATP:AMP Phosphotransferase Ec:2.7.4.11
   ATP + dAMP(2-) <-> ADP + dADP  (cytosol)
   Genes: SPAR146_RS04880

41. Ribonucleoside-Diphosphate Reductase (GDP), EC 1.17.4.1
   GDP + Reduced thioredoxin -> dGDP + H2O + Oxidized thioredoxin  (cytosol)
   Genes: SPAR146_RS09255 and SPAR146_RS09260 and SPAR146_RS04610

42. Ribonucleoside-Diphosphate Reductase (UDP), EC 1.17.4.1
   Reduced thioredoxin + UDP -> dUDP + H2O + Oxidized thioredoxin  (cytosol)
   Genes: SPAR146_RS09260 and SPAR146_RS09255 and SPAR146_RS04610

43. ribonucleoside-triphosphate reductase (ATP), EC 1.17.4.2
   ATP + Reduced thioredoxin -> dATP + H2O + Oxidized thioredoxin  (cytosol)
   Genes: SPAR146_RS04745

44. ribonucleoside-triphosphate reductase (GTP), EC 1.17.4.2
   GTP + Reduced thioredoxin -> dGTP + H2O + Oxidized thioredoxin  (cytosol)
   Genes: SPAR146_RS04745

45. Thymidine Kinase (ATP:Thymidine), EC 2.7.1.145, 2.7.1.21
   ATP + Thymidine -> ADP + dTMP + H+  (cytosol)
   Genes: SPAR146_RS08555

46. uridylate kinase (UMP), EC 2.7.4.22
   ATP + UMP -> ADP + UDP  (cytosol)

47. Adenylosuccinate Synthase, EC 6.3.4.4
   L-aspartate + GTP + IMP -> N6-(1,2-Dicarboxyethyl)-AMP + GDP + 2 H+ + phosphate  (cytosol)
   Genes: 760887.3.9.peg

48. ITPcytidine 5-phosphotransferase, EC 2.7.4.14
   Cytidine + ITP(3-) -> CMP + H+ + IDP(3-)  (cytosol)
   Genes: SPAR146_RS11180

49. Nucleoside-Diphosphate Kinase (ATP:IDP), EC 2.7.4.6
   ATP + IDP(3-) <-> ADP + ITP(3-)  (cytosol)
   Genes: SPAR146_RS12925

50. Guanylate Kinase (GMP:ATP), EC 2.7.4.8
   ATP + GMP <-> ADP + GDP  (cytosol)
   Genes: SPAR146_RS11780

51. GMP Reductase, EC 1.7.1.7
   GMP + 2 H+ + NADPH -> IMP + NADP+ + Ammonium  (cytosol)
   Genes: 760887.3.1273.peg

52. IMP Dehydrogenase, EC 1.1.1.205
   H2O + IMP + NAD+ -> H+ + NADH + Xanthosine 5-phosphate  (cytosol)
   Genes: 760887.3.1449_21.peg

53. GMP Synthase, EC 6.3.5.2
   ATP + L-glutamine + H2O + Xanthosine 5-phosphate -> AMP + L-glutamate + GMP + 2 H+ + Diphosphate  (cytosol)
   Genes: 760887.3.2254_17.peg

Genes: 760887.3.275_17.peg, SPAR146_RS04880, SPAR146_RS08935, SPAR146_RS08400, 760887.3.9.peg, SPAR146_RS06135, SPAR146_RS09380, SPAR146_RS11180, SPAR146_RS11780, SPAR146_RS08145, SPAR146_RS08555, SPAR146_RS07600, SPAR146_RS07620, SPAR146_RS07650, 760887.3.1273.peg, 760887.3.2254_17.peg, 760887.3.1449_21.peg, SPAR146_RS12925, 760887.3.1951_16.peg, SPAR146_RS04610, SPAR146_RS09260, SPAR146_RS09255, SPAR146_RS04745, 760887.3.704_20.peg

Subsystem: Nucleotide interconversion